One subsystem of Model Exported from COBRA Toolbox (hongzhonglu/digital_cell_course), a genome-scale metabolic model of Saccharomyces cerevisiae S288C: 3822 reactions and 554 genes (part 1 of 26).
The model file names no subsystems; reactions are grouped by the subsystem or pathway that their identifiers have in BiGG, VMH, KEGG or MetaCyc, so a group may be only a fragment of its pathway.

- UDP-D-glucose [cytoplasm] + 2.08741e-05 YGR032W [cytoplasm] → H+ [cytoplasm] + (1->3)-beta-D-glucan [cell envelope] + UDP [cytoplasm]. 1,3-beta-glucan synthase, encoded by GSC2 [YGR032W].
- (1->3)-beta-D-glucan [cell envelope] ⇌ (1->3)-beta-D-glucan [cytoplasm]. (1->3)-beta-D-glucan transport, no gene assigned.
- 0.748515 (1->3)-beta-D-glucan [cell envelope] + 0.250092 (1->6)-beta-D-glucan [cell envelope] + 0.138276 trehalose [cytoplasm] + 0.361415 glycogen [cytoplasm] + 0.71094 mannan [cytoplasm] → carbohydrate [cytoplasm]. carbohydrate pseudoreaction, no gene assigned.
- UDP-D-glucose [cytoplasm] + 1.42228e-05 YMR306W [cytoplasm] → H+ [cytoplasm] + (1->3)-beta-D-glucan [cell envelope] + UDP [cytoplasm]. 1,3-beta-glucan synthase, encoded by FKS3 [YMR306W].
- UDP-D-glucose [cytoplasm] + 4.36363e-05 YCR034W [cytoplasm] + 4.36363e-05 YLR342W [cytoplasm] → H+ [cytoplasm] + (1->3)-beta-D-glucan [cell envelope] + UDP [cytoplasm]. 1,3-beta-glucan synthase, encoded by FKS1 [YLR342W] and ELO2 [YCR034W].
- UDP-D-glucose [cytoplasm] + 3.44033e-06 YGR143W [cytoplasm] → H+ [cytoplasm] + UDP [cytoplasm] + (1->6)-beta-D-glucan [cell envelope]. 1,6-beta-glucan synthase, encoded by SKN1 [YGR143W].
- UDP-D-glucose [cytoplasm] + 1.89317e-06 YPR159W [cytoplasm] → H+ [cytoplasm] + UDP [cytoplasm] + (1->6)-beta-D-glucan [cell envelope]. 1,6-beta-glucan synthase, encoded by KRE6 [YPR159W].
- H+ [mitochondrion] + 3-hexaprenyl-4-hydroxy-5-methoxybenzoic acid [mitochondrion] + 4.29481e-05 YDR538W [cytoplasm] + 8.58961e-05 YDR539W [cytoplasm] → CO2 [mitochondrion] + 2-hexaprenyl-6-methoxyphenol [mitochondrion]. 3-hexaprenyl-4-hydroxy-5-methoxybenzoate decarboxylase, encoded by PAD1 [YDR538W] and FDC1 [YDR539W].
- FMN [extracellular] + H2O [extracellular] + 5.6349e-05 YBR093C [cytoplasm] → phosphate [extracellular] + riboflavin [extracellular]. acid phosphatase (secreted), encoded by PHO5 [YBR093C].
- riboflavin [extracellular] + 1.47304e-05 YOR306C [cytoplasm] → riboflavin [cytoplasm]. riboflavin transport, encoded by MCH5 [YOR306C].
- riboflavin [cytoplasm] → riboflavin [mitochondrion]. riboflavin transport, no gene assigned.
- ATP [mitochondrion] + riboflavin [mitochondrion] + 0.000595216 YDR236C [cytoplasm] → H+ [mitochondrion] + ADP [mitochondrion] + FMN [mitochondrion]. riboflavin kinase, encoded by FMN1 [YDR236C].
- H+ [mitochondrion] + ATP [mitochondrion] + FMN [mitochondrion] + 0.00152562 YDL045C [cytoplasm] → diphosphate [mitochondrion] + FAD [mitochondrion]. FMN adenylyltransferase, encoded by FAD1 [YDL045C].
- FMN [extracellular] + H2O [extracellular] + 7.56995e-05 YAR071W [cytoplasm] → phosphate [extracellular] + riboflavin [extracellular]. acid phosphatase (secreted), encoded by PHO11 [YAR071W].
- FMN [extracellular] + H2O [extracellular] + 0.000177024 YBR092C [cytoplasm] → phosphate [extracellular] + riboflavin [extracellular]. acid phosphatase (secreted), encoded by PHO3 [YBR092C].
- FMN [extracellular] + H2O [extracellular] + 6.72453e-06 YHR215W [cytoplasm] → phosphate [extracellular] + riboflavin [extracellular]. acid phosphatase (secreted), encoded by PHO12 [YHR215W].
- H2O [mitochondrion] + CoA [mitochondrion] + 3.55054e-06 YPL148C [cytoplasm] → 2 H+ [mitochondrion] + adenosine 3',5'-bismonophosphate [mitochondrion] + pantetheine 4'-phosphate [mitochondrion]. acyl carrier protein synthase, encoded by PPT2 [YPL148C].
- adenosine 3',5'-bismonophosphate [mitochondrion] + 0.00010511 YPR011C [cytoplasm] → adenosine 3',5'-bismonophosphate [cytoplasm]. adenosine 3',5'-bisphosphate transport, encoded by MRX21 [YPR011C].
- adenosine 3',5'-bismonophosphate [cytoplasm] + 0.000365652 YPR011C [cytoplasm] → adenosine 3',5'-bismonophosphate [mitochondrion]. adenosine 3',5'-bisphosphate transport, encoded by MRX21 [YPR011C].
- adenosine 3',5'-bismonophosphate [extracellular] ⇌ adenosine 3',5'-bismonophosphate [cytoplasm]. PAP uniport, no gene assigned.
- pantetheine 4'-phosphate [cytoplasm] ⇌ pantetheine 4'-phosphate [mitochondrion]. panthetheine 4'-phosphate transport, no gene assigned.
- oxygen [peroxisome] + hexacosanoyl-CoA [peroxisome] + 8.30244e-05 YGL205W [cytoplasm] → hydrogen peroxide [peroxisome] + trans-hexacos-2-enoyl-CoA [peroxisome]. acyl-CoA oxidase (hexacosanoyl-CoA), encoded by POX1 [YGL205W].
- trans-hexacos-2-enoyl-CoA [peroxisome] + H2O [peroxisome] + 1.1345e-05 YKR009C [cytoplasm] → (S)-3-hydroxyhexacosanoyl-CoA [peroxisome]. 2-enoyl-CoA hydratase (3-hydroxyhexacosanoyl-CoA), encoded by FOX2 [YKR009C].
- NAD [peroxisome] + (S)-3-hydroxyhexacosanoyl-CoA [peroxisome] + 5.79806e-05 YKR009C [cytoplasm] → H+ [peroxisome] + NADH [peroxisome] + 3-oxohexacosanoyl-CoA [peroxisome]. 3-hydroxyacyl-CoA dehydrogenase (3-oxohexacosanoyl-CoA), encoded by FOX2 [YKR009C].
- CoA [peroxisome] + 3-oxohexacosanoyl-CoA [peroxisome] + 0.000823594 YIL160C [cytoplasm] → acetyl-CoA [peroxisome] + tetracosanoyl-CoA [peroxisome]. acetyl-CoA C-acyltransferase (tetracosanoyl-CoA), encoded by POT1 [YIL160C].
- acetyl-CoA [peroxisome] + (R)-carnitine [peroxisome] + 8.9811e-05 YML042W [cytoplasm] → CoA [peroxisome] + O-acetylcarnitine [peroxisome]. carnitine O-acetyltransferase, encoded by CAT2 [YML042W].
- O-acetylcarnitine [peroxisome] → O-acetylcarnitine [cytoplasm]. acetylcarnitine transport, no gene assigned.
- O-acetylcarnitine [cytoplasm] + (R)-carnitine [mitochondrion] + 3.40101e-06 YOR100C [cytoplasm] → (R)-carnitine [cytoplasm] + O-acetylcarnitine [mitochondrion]. carnithine-acetylcarnithine carrier, encoded by CRC1 [YOR100C].
- (R)-carnitine [cytoplasm] + 6.80199e-05 YBR132C [cytoplasm] → (R)-carnitine [extracellular]. L-carnitine transport, encoded by AGP2 [YBR132C].
- (R)-carnitine [extracellular] + 0.000224342 YBR132C [cytoplasm] → (R)-carnitine [cytoplasm]. L-carnitine transport, encoded by AGP2 [YBR132C].
- (R)-carnitine [cytoplasm] → (R)-carnitine [peroxisome]. carnitine transport, no gene assigned.
- (R)-carnitine [cytoplasm] + O-acetylcarnitine [peroxisome] → O-acetylcarnitine [cytoplasm] + (R)-carnitine [peroxisome]. carnitine-acetylcarnitine carrier, no gene assigned.
- O-acetylcarnitine [cytoplasm] + 2.30191e-06 YOR100C [cytoplasm] → O-acetylcarnitine [mitochondrion]. O-acetylcarnintine transport into mitochondria, encoded by CRC1 [YOR100C].
- CoA [mitochondrion] + O-acetylcarnitine [mitochondrion] + 4.05468e-06 YML042W [cytoplasm] → acetyl-CoA [mitochondrion] + (R)-carnitine [mitochondrion]. carnitine O-acetyltransferase, encoded by CAT2 [YML042W].
- (R)-carnitine [mitochondrion] + 1.08816e-05 YOR100C [cytoplasm] → (R)-carnitine [cytoplasm]. L-carnitine transport, encoded by CRC1 [YOR100C].
- H2O [mitochondrion] + 3-methyl-2-oxobutanoate [mitochondrion] + acetyl-CoA [mitochondrion] + 2.45891e-05 YNL104C [cytoplasm] → H+ [mitochondrion] + 2-isopropylmalate [mitochondrion] + CoA [mitochondrion]. 2-isopropylmalate synthase, encoded by LEU4 [YNL104C].
- 2-isopropylmalate [mitochondrion] + 0.000163892 YKL120W [cytoplasm] → 2-isopropylmalate [cytoplasm]. 2-isopropylmalate transport, encoded by OAC1 [YKL120W].
- 2-isopropylmalate [cytoplasm] ⇌ 2-isopropylmalate [extracellular]. 2-isopropylmalate transport, no gene assigned.
- 2-isopropylmalate [cytoplasm] + 0.000103871 YKL120W [cytoplasm] → 2-isopropylmalate [mitochondrion]. 2-isopropylmalate transport, encoded by OAC1 [YKL120W].
- acetyl-CoA [mitochondrion] + ACP1 [mitochondrion] + 4.2272e-06 YKL192C [cytoplasm] → CoA [mitochondrion] + acetyl-ACP [mitochondrion]. acetyl-CoA ACP transacylase, encoded by ACP1 [YKL192C].
- 2 acetyl-CoA [mitochondrion] + 4.80768e-05 YPL028W [cytoplasm] → CoA [mitochondrion] + acetoacetyl-CoA [mitochondrion]. acetyl-CoA C-acetyltransferase, encoded by ERG10 [YPL028W].
- CoA [mitochondrion] + acetoacetyl-CoA [mitochondrion] + 0.000138052 YPL028W [cytoplasm] → 2 acetyl-CoA [mitochondrion]. acetyl-CoA C-acetyltransferase, encoded by ERG10 [YPL028W].
- ATP [mitochondrion] + acetyl-CoA [mitochondrion] + bicarbonate [mitochondrion] + 5.9373e-05 YMR207C [cytoplasm] → H+ [mitochondrion] + phosphate [mitochondrion] + ADP [mitochondrion] + malonyl-CoA [mitochondrion]. acetyl-Coa carboxylase, encoded by HFA1 [YMR207C].
- ACP1 [mitochondrion] + malonyl-CoA [mitochondrion] + 4.56121e-06 YKL192C [cytoplasm] + 4.56121e-06 YOR221C [cytoplasm] → CoA [mitochondrion] + carboxyacetyl-ACP [mitochondrion]. malonyl-CoA-ACP transacylase, encoded by ACP1 [YKL192C] and MCT1 [YOR221C].
- H2O [mitochondrion] + acetyl-CoA [mitochondrion] + 1.84282e-05 YBL015W [cytoplasm] → H+ [mitochondrion] + CoA [mitochondrion] + acetate [mitochondrion]. acetyl-CoA hydrolase, encoded by ACH1 [YBL015W].
- ATP [mitochondrion] + CoA [mitochondrion] + acetate [mitochondrion] + 1.06523e-05 YAL054C [cytoplasm] → AMP [mitochondrion] + acetyl-CoA [mitochondrion] + diphosphate [mitochondrion]. acetyl-CoA synthetase, encoded by ACS1 [YAL054C].
- H2O [mitochondrion] + acetyl-CoA [mitochondrion] + oxaloacetate [mitochondrion] + 1.88667e-05 YNR001C [cytoplasm] → H+ [mitochondrion] + CoA [mitochondrion] + citrate [mitochondrion]. citrate synthase, encoded by CIT1 [YNR001C].
- citrate [mitochondrion] + 1.96419e-07 YLR304C [cytoplasm] → H2O [mitochondrion] + cis-aconitate [mitochondrion]. citrate to cis-aconitate(3-), encoded by ACO1 [YLR304C].
- H2O [mitochondrion] + cis-aconitate [mitochondrion] + 2.88499e-07 YLR304C [cytoplasm] → isocitrate [mitochondrion]. cis-aconitate(3-) to isocitrate, encoded by ACO1 [YLR304C].
- isocitrate [mitochondrion] + 4.96825e-05 YLR304C [cytoplasm] → H2O [mitochondrion] + cis-aconitate [mitochondrion]. cis-aconitate(3-) to isocitrate, encoded by ACO1 [YLR304C].
- H2O [mitochondrion] + cis-aconitate [mitochondrion] + 2.02877e-06 YLR304C [cytoplasm] → citrate [mitochondrion]. citrate to cis-aconitate(3-), encoded by ACO1 [YLR304C].
- 2-oxoglutarate [cytoplasm] + citrate [mitochondrion] + 1.55434e-05 YMR241W [cytoplasm] → 2-oxoglutarate [mitochondrion] + citrate [cytoplasm]. AKG transporter, mitochonrial, encoded by YHM2 [YMR241W].
- 2-oxoglutarate [mitochondrion] + L-isoleucine [mitochondrion] + 4.51016e-05 YHR208W [cytoplasm] → L-glutamate [mitochondrion] + (S)-3-methyl-2-oxopentanoate [mitochondrion]. isoleucine transaminase, encoded by BAT1 [YHR208W].
- L-glutamate [mitochondrion] + (S)-3-methyl-2-oxopentanoate [mitochondrion] + 0.000136985 YHR208W [cytoplasm] → 2-oxoglutarate [mitochondrion] + L-isoleucine [mitochondrion]. isoleucine transaminase, encoded by BAT1 [YHR208W].
- 2-oxoglutarate [mitochondrion] + L-alanine [mitochondrion] + 2.09208e-05 YLR089C [cytoplasm] → pyruvate [mitochondrion] + L-glutamate [mitochondrion]. L-alanine transaminase, encoded by ALT1 [YLR089C].
- L-glutamate [mitochondrion] + 2-acetamido-5-oxopentanoate [mitochondrion] + 4.05675e-05 YOL140W [cytoplasm] → 2-oxoglutarate [mitochondrion] + N(2)-acetyl-L-ornithine [mitochondrion]. acteylornithine transaminase, encoded by ARG8 [YOL140W].
- 2-oxoglutarate [mitochondrion] + erythro-4-hydroxy-L-glutamic acid [mitochondrion] + 1.35133e-05 YKL106W [cytoplasm] → L-glutamate [mitochondrion] + 4-hydroxy-2-oxoglutarate [mitochondrion]. L-erythro-4-hydroxyglutamate:2-oxoglutarate aminotransferase, encoded by AAT1 [YKL106W].
- 4-hydroxy-2-oxoglutarate [cytoplasm] ⇌ 4-hydroxy-2-oxoglutarate [mitochondrion]. 4-hydroxy-2-oxoglutarate transport, no gene assigned.
- L-glutamate [mitochondrion] + oxaloacetate [mitochondrion] + 9.40888e-06 YKL106W [cytoplasm] → 2-oxoglutarate [mitochondrion] + L-aspartate [mitochondrion]. aspartate transaminase, encoded by AAT1 [YKL106W].
- 2-oxoglutarate [mitochondrion] + L-leucine [mitochondrion] + 0.000131017 YHR208W [cytoplasm] → L-glutamate [mitochondrion] + 4-methyl-2-oxopentanoate [mitochondrion]. leucine transaminase, encoded by BAT1 [YHR208W].
- L-glutamate [mitochondrion] + 4-methyl-2-oxopentanoate [mitochondrion] + 6.02406e-05 YHR208W [cytoplasm] → 2-oxoglutarate [mitochondrion] + L-leucine [mitochondrion]. leucine transaminase, encoded by BAT1 [YHR208W].
- H+ [mitochondrion] + 2-oxoglutarate [mitochondrion] + lipoamide [mitochondrion] + 3.26691e-06 YFL018C [cytoplasm] + 1.63345e-06 YDR148C [cytoplasm] + 1.63345e-06 YIL125W [cytoplasm] → CO2 [mitochondrion] + S(8)-succinyldihydrolipoamide [mitochondrion]. oxoglutarate dehydrogenase (lipoamide), encoded by KGD2 [YDR148C] and LPD1 [YFL018C] and KGD1 [YIL125W].
- CoA [mitochondrion] + S(8)-succinyldihydrolipoamide [mitochondrion] + 2.72111e-06 YFL018C [cytoplasm] + 1.36055e-06 YDR148C [cytoplasm] + 1.36055e-06 YIL125W [cytoplasm] → succinyl-CoA [mitochondrion] + dihydrolipoamide [mitochondrion]. oxoglutarate dehydrogenase (dihydrolipoamide S-succinyltransferase), encoded by KGD2 [YDR148C] and LPD1 [YFL018C] and KGD1 [YIL125W].
- NAD [mitochondrion] + dihydrolipoamide [mitochondrion] + 6.41773e-06 YFL018C [cytoplasm] + 3.20887e-06 YDR148C [cytoplasm] + 3.20887e-06 YIL125W [cytoplasm] → H+ [mitochondrion] + NADH [mitochondrion] + lipoamide [mitochondrion]. glycine-cleavage complex (lipoamide), encoded by KGD2 [YDR148C] and LPD1 [YFL018C] and KGD1 [YIL125W].
- H+ [mitochondrion] + L-glycine [mitochondrion] + succinyl-CoA [mitochondrion] + 0.000171912 YDR232W [cytoplasm] → CO2 [mitochondrion] + CoA [mitochondrion] + 5-aminolevulinate [mitochondrion]. 5-aminolevulinate synthase, encoded by HEM1 [YDR232W].
- 5-aminolevulinate [cytoplasm] ⇌ 5-aminolevulinate [mitochondrion]. 5-aminolevulinate transport, no gene assigned.
- phosphate [mitochondrion] + succinyl-CoA [mitochondrion] + ADP [mitochondrion] + 6.05969e-06 YGR244C [cytoplasm] + 6.05969e-06 YOR142W [cytoplasm] → ATP [mitochondrion] + CoA [mitochondrion] + succinate [mitochondrion]. succinate-CoA ligase (ADP-forming), encoded by LSC2 [YGR244C] and LSC1 [YOR142W].
- H+ [mitochondrion] + FAD [mitochondrion] + succinate [mitochondrion] + 0.000344005 YEL047C [cytoplasm] → fumarate [mitochondrion] + FADH2 [mitochondrion]. fumarate reductase, encoded by FRD1 [YEL047C].
- H2O [mitochondrion] + fumarate [mitochondrion] + 1.79754e-06 YPL262W [cytoplasm] → (S)-malate [mitochondrion]. fumarase, encoded by FUM1 [YPL262W].
- (S)-malate [mitochondrion] + 5.07806e-06 YPL262W [cytoplasm] → H2O [mitochondrion] + fumarate [mitochondrion]. fumarase, encoded by FUM1 [YPL262W].
- fumarate [mitochondrion] + FADH2 [mitochondrion] + 4.02344e-05 YEL047C [cytoplasm] → H+ [mitochondrion] + FAD [mitochondrion] + succinate [mitochondrion]. fumarate reductase, encoded by FRD1 [YEL047C].
- ubiquinone-6 [mitochondrion] + succinate [mitochondrion] + 1.08605e-05 YDR178W [cytoplasm] + 1.08605e-05 YJL045W [cytoplasm] + 1.08605e-05 YKL141W [cytoplasm] + 1.08605e-05 YLL041C [cytoplasm] → ubiquinol-6 [mitochondrion] + fumarate [mitochondrion]. succinate dehydrogenase (ubiquinone-6), encoded by SDH4 [YDR178W] and SDH9 [YJL045W] and SDH3 [YKL141W] and SDH2 [YLL041C].
- ubiquinol-6 [mitochondrion] + fumarate [mitochondrion] + 2.03043e-05 YDR178W [cytoplasm] + 2.03043e-05 YJL045W [cytoplasm] + 2.03043e-05 YKL141W [cytoplasm] + 2.03043e-05 YLL041C [cytoplasm] → ubiquinone-6 [mitochondrion] + succinate [mitochondrion]. succinate dehydrogenase (ubiquinone-6), encoded by SDH4 [YDR178W] and SDH9 [YJL045W] and SDH3 [YKL141W] and SDH2 [YLL041C].
- ubiquinone-6 [mitochondrion] + succinate [mitochondrion] + 1.23439e-05 YDR178W [cytoplasm] + 1.23439e-05 YKL141W [cytoplasm] + 1.23439e-05 YLL041C [cytoplasm] + 1.23439e-05 YKL148C [cytoplasm] → ubiquinol-6 [mitochondrion] + fumarate [mitochondrion]. succinate dehydrogenase (ubiquinone-6), encoded by SDH4 [YDR178W] and SDH3 [YKL141W] and SDH1 [YKL148C] and SDH2 [YLL041C].
- ubiquinol-6 [mitochondrion] + fumarate [mitochondrion] + 1.76768e-05 YDR178W [cytoplasm] + 1.76768e-05 YKL141W [cytoplasm] + 1.76768e-05 YLL041C [cytoplasm] + 1.76768e-05 YKL148C [cytoplasm] → ubiquinone-6 [mitochondrion] + succinate [mitochondrion]. succinate dehydrogenase (ubiquinone-6), encoded by SDH4 [YDR178W] and SDH3 [YKL141W] and SDH1 [YKL148C] and SDH2 [YLL041C].
- ubiquinone-6 [mitochondrion] + succinate [mitochondrion] + 0.000131774 YJL045W [cytoplasm] + 0.000131774 YKL141W [cytoplasm] + 0.000131774 YLL041C [cytoplasm] + 0.000131774 YLR164W [cytoplasm] → ubiquinol-6 [mitochondrion] + fumarate [mitochondrion]. succinate dehydrogenase (ubiquinone-6), encoded by SHH4 [YLR164W] and SDH9 [YJL045W] and SDH3 [YKL141W] and SDH2 [YLL041C].
- ubiquinol-6 [mitochondrion] + fumarate [mitochondrion] + 2.65025e-05 YJL045W [cytoplasm] + 2.65025e-05 YKL141W [cytoplasm] + 2.65025e-05 YLL041C [cytoplasm] + 2.65025e-05 YLR164W [cytoplasm] → ubiquinone-6 [mitochondrion] + succinate [mitochondrion]. succinate dehydrogenase (ubiquinone-6), encoded by SHH4 [YLR164W] and SDH9 [YJL045W] and SDH3 [YKL141W] and SDH2 [YLL041C].
- acetyl-CoA [mitochondrion] + succinate [mitochondrion] + 7.39282e-06 YBL015W [cytoplasm] → succinyl-CoA [mitochondrion] + acetate [mitochondrion]. succinyl-CoA:acetate CoA transferase, encoded by ACH1 [YBL015W].
- succinyl-CoA [mitochondrion] + acetate [mitochondrion] + 1.3731e-05 YBL015W [cytoplasm] → acetyl-CoA [mitochondrion] + succinate [mitochondrion]. succinyl-CoA:acetate CoA transferase, encoded by ACH1 [YBL015W].
- H2O [mitochondrion] + acetyl-CoA [mitochondrion] + oxaloacetate [mitochondrion] + 1.1914e-06 YPR001W [cytoplasm] → H+ [mitochondrion] + CoA [mitochondrion] + citrate [mitochondrion]. citrate synthase, encoded by CIT3 [YPR001W].
- citrate [mitochondrion] + (S)-malate [cytoplasm] + 5.30815e-05 YBR291C [cytoplasm] → citrate [cytoplasm] + (S)-malate [mitochondrion]. citrate transport, encoded by CTP1 [YBR291C].
- NAD [mitochondrion] + (S)-malate [mitochondrion] + 2.45822e-06 YKL085W [cytoplasm] → H+ [mitochondrion] + NADH [mitochondrion] + oxaloacetate [mitochondrion]. malate dehydrogenase, encoded by MDH1 [YKL085W].
- H2O [mitochondrion] + oxaloacetate [mitochondrion] + propionyl-CoA [mitochondrion] + 2.66615e-06 YPR001W [cytoplasm] → H+ [mitochondrion] + CoA [mitochondrion] + 2-methylcitrate [mitochondrion]. 2-methylcitrate synthase, encoded by CIT3 [YPR001W].
- 2-methylcitrate [mitochondrion] + 1.2678e-05 YPR002W [cytoplasm] → (2S,3R)-3-hydroxybutane-1,2,3-tricarboxylic acid [mitochondrion]. aconitase, encoded by PDH1 [YPR002W].
- (2S,3R)-3-hydroxybutane-1,2,3-tricarboxylic acid [mitochondrion] + 8.23248e-05 YPR002W [cytoplasm] → 2-methylcitrate [mitochondrion]. aconitase, encoded by PDH1 [YPR002W].
- (2S,3R)-3-hydroxybutane-1,2,3-tricarboxylic acid [mitochondrion] + 7.89361e-06 YPR006C [cytoplasm] → pyruvate [mitochondrion] + succinate [mitochondrion]. methylisocitrate lyase, encoded by ICL2 [YPR006C].
- pyruvate [mitochondrion] + H+ [mitochondrion] + 2-oxobutanoate [mitochondrion] + 2.98626e-06 YCL009C [cytoplasm] + 5.97252e-06 YMR108W [cytoplasm] → (S)-2-acetyl-2-hydroxybutanoate [mitochondrion] + CO2 [mitochondrion]. 2-aceto-2-hydroxybutanoate synthase, encoded by ILV6 [YCL009C] and ILV2 [YMR108W].
- H+ [mitochondrion] + (S)-2-acetyl-2-hydroxybutanoate [mitochondrion] + NADPH [mitochondrion] + 0.000129782 YLR355C [cytoplasm] → NADP(+) [mitochondrion] + (2R,3R)-2,3-dihydroxy-3-methylpentanoate [mitochondrion]. ketol-acid reductoisomerase (2-aceto-2-hydroxybutanoate), encoded by ILV5 [YLR355C].
- (2R,3R)-2,3-dihydroxy-3-methylpentanoate [mitochondrion] + 7.30986e-05 YJR016C [cytoplasm] → H2O [mitochondrion] + (S)-3-methyl-2-oxopentanoate [mitochondrion]. dihydroxy-acid dehydratase (2,3-dihydroxy-3-methylpentanoate), encoded by ILV3 [YJR016C].
- (S)-3-methyl-2-oxopentanoate [cytoplasm] ⇌ (S)-3-methyl-2-oxopentanoate [mitochondrion]. 3-methyl-2-oxopentanoate transport, no gene assigned.
- H2O [mitochondrion] + NADP(+) [mitochondrion] + acetaldehyde [mitochondrion] + 8.50154e-05 YER073W [cytoplasm] → 2 H+ [mitochondrion] + NADPH [mitochondrion] + acetate [mitochondrion]. aldehyde dehydrogenase (acetylaldehyde, NADP), encoded by ALD5 [YER073W].
- acetate [mitochondrion] + L-cysteine [mitochondrion] + 3.26381e-06 YGR012W [cytoplasm] → O-acetyl-L-serine [mitochondrion] + hydrogen sulfide [mitochondrion]. O3-acetyl-L-serine:hydrogen-sulfide 2-amino-2-carboxyethyltransferase; O3-acetyl-L-serine acetate-lyase (adding hydrogen sulfide), encoded by MCY1 [YGR012W].
- O-acetyl-L-serine [mitochondrion] + hydrogen sulfide [mitochondrion] + 7.68679e-06 YGR012W [cytoplasm] → acetate [mitochondrion] + L-cysteine [mitochondrion]. O3-acetyl-L-serine:hydrogen-sulfide 2-amino-2-carboxyethyltransferase; O3-acetyl-L-serine acetate-lyase (adding hydrogen sulfide), encoded by MCY1 [YGR012W].
- (sulfur carrier)-H [mitochondrion] + L-cysteine [mitochondrion] + 0.000167623 YCL017C [cytoplasm] → L-alanine [mitochondrion] + (sulfur carrier)-SH [mitochondrion]. L-cysteine:sulfur-acceptor sulfurtransferase, encoded by NFS1 [YCL017C].
- L-alanine [mitochondrion] → L-alanine [cytoplasm]. L-alanine transport, no gene assigned.
- H+ [cytoplasm] + L-alanine [cytoplasm] + 6.12878e-07 YBR068C [cytoplasm] → H+ [extracellular] + L-alanine [extracellular]. L-alanine transport, encoded by BAP2 [YBR068C].
- H+ [extracellular] + L-alanine [extracellular] + 2.62918e-06 YBR068C [cytoplasm] → H+ [cytoplasm] + L-alanine [cytoplasm]. L-alanine transport, encoded by BAP2 [YBR068C].
- H+ [cytoplasm] + L-alanine [cytoplasm] + 9.34189e-06 YCL025C [cytoplasm] → H+ [extracellular] + L-alanine [extracellular]. L-alanine transport, encoded by AGP1 [YCL025C].
- H+ [extracellular] + L-alanine [extracellular] + 6.64974e-05 YCL025C [cytoplasm] → H+ [cytoplasm] + L-alanine [cytoplasm]. L-alanine transport, encoded by AGP1 [YCL025C].
- H+ [cytoplasm] + L-alanine [cytoplasm] + 0.000225554 YDR046C [cytoplasm] → H+ [extracellular] + L-alanine [extracellular]. L-alanine transport, encoded by BAP3 [YDR046C].
- H+ [extracellular] + L-alanine [extracellular] + 8.76167e-05 YDR046C [cytoplasm] → H+ [cytoplasm] + L-alanine [cytoplasm]. L-alanine transport, encoded by BAP3 [YDR046C].
- H+ [cytoplasm] + L-alanine [cytoplasm] + 2.55632e-05 YKR039W [cytoplasm] → H+ [extracellular] + L-alanine [extracellular]. L-alanine transport, encoded by GAP1 [YKR039W].
- H+ [extracellular] + L-alanine [extracellular] + 7.07216e-06 YKR039W [cytoplasm] → H+ [cytoplasm] + L-alanine [cytoplasm]. L-alanine transport, encoded by GAP1 [YKR039W].
- H+ [cytoplasm] + L-alanine [cytoplasm] + 6.70124e-05 YOL020W [cytoplasm] → H+ [extracellular] + L-alanine [extracellular]. L-alanine transport, encoded by TAT2 [YOL020W].
- H+ [extracellular] + L-alanine [extracellular] + 8.74858e-06 YOL020W [cytoplasm] → H+ [cytoplasm] + L-alanine [cytoplasm]. L-alanine transport, encoded by TAT2 [YOL020W].
- H+ [cytoplasm] + L-alanine [cytoplasm] + 1.14369e-05 YOR348C [cytoplasm] → H+ [extracellular] + L-alanine [extracellular]. L-alanine transport, encoded by PUT4 [YOR348C].
- H+ [extracellular] + L-alanine [extracellular] + 3.96998e-05 YOR348C [cytoplasm] → H+ [cytoplasm] + L-alanine [cytoplasm]. L-alanine transport, encoded by PUT4 [YOR348C].
- H+ [cytoplasm] + L-alanine [cytoplasm] + 4.9776e-06 YPL265W [cytoplasm] → H+ [extracellular] + L-alanine [extracellular]. L-alanine transport, encoded by DIP5 [YPL265W].
- H+ [extracellular] + L-alanine [extracellular] + 2.6186e-05 YPL265W [cytoplasm] → H+ [cytoplasm] + L-alanine [cytoplasm]. L-alanine transport, encoded by DIP5 [YPL265W].
- H+ [cytoplasm] + L-alanine [cytoplasm] ⇌ H+ [vacuole] + L-alanine [vacuole]. L-alanine transport in via proton symport, no gene assigned.
- L-methionine [vacuole] + L-alanine [vacuole] + 0.000186658 YBL091C [cytoplasm] → H2O [vacuole] + Met-Ala [vacuole]. Methionine aminopeptidase 2 (MAP 2) (MetAP 2) (EC 3.4.11.18) (Peptidase M), encoded by MAP2 [YBL091C].
- H2O [vacuole] + Met-Ala [vacuole] + 0.000162348 YBL091C [cytoplasm] → L-methionine [vacuole] + L-alanine [vacuole]. Methionine aminopeptidase 2 (MAP 2) (MetAP 2) (EC 3.4.11.18) (Peptidase M), encoded by MAP2 [YBL091C].
- L-methionine [vacuole] + L-alanine [vacuole] + 2.43064e-05 YLR244C [cytoplasm] → H2O [vacuole] + Met-Ala [vacuole]. Methionine aminopeptidase 2 (MAP 2) (MetAP 2) (EC 3.4.11.18) (Peptidase M), encoded by MAP1 [YLR244C].
- H2O [vacuole] + Met-Ala [vacuole] + 2.15593e-05 YLR244C [cytoplasm] → L-methionine [vacuole] + L-alanine [vacuole]. Methionine aminopeptidase 2 (MAP 2) (MetAP 2) (EC 3.4.11.18) (Peptidase M), encoded by MAP1 [YLR244C].
- L-methionine [cytoplasm] ⇌ L-methionine [vacuole]. L-methionine transport, vacuoluar, no gene assigned.
- L-alanine [vacuole] + L-glycine [vacuole] + 1.65086e-08 YKL103C [cytoplasm] → H2O [vacuole] + Ala-Gly [vacuole]. Vacuolar aminopeptidase 1 (EC 3.4.11.22) (Aminopeptidase yscI) (Leucine aminopeptidase IV) (LAPIV) (Lysosomal aminopeptidase III) (Polypeptidase) (Vacuolar aminopeptidase I), encoded by APE1 [YKL103C].
- H2O [vacuole] + Ala-Gly [vacuole] + 4.94279e-08 YKL103C [cytoplasm] → L-alanine [vacuole] + L-glycine [vacuole]. Vacuolar aminopeptidase 1 (EC 3.4.11.22) (Aminopeptidase yscI) (Leucine aminopeptidase IV) (LAPIV) (Lysosomal aminopeptidase III) (Polypeptidase) (Vacuolar aminopeptidase I), encoded by APE1 [YKL103C].
- L-leucine [vacuole] + L-alanine [vacuole] + 2.29383e-08 YKL103C [cytoplasm] → H2O [vacuole] + Ala-Leu [vacuole]. Vacuolar aminopeptidase 1 (EC 3.4.11.22) (Aminopeptidase yscI) (Leucine aminopeptidase IV) (LAPIV) (Lysosomal aminopeptidase III) (Polypeptidase) (Vacuolar aminopeptidase I), encoded by APE1 [YKL103C].
- H2O [vacuole] + Ala-Leu [vacuole] + 1.16147e-08 YKL103C [cytoplasm] → L-leucine [vacuole] + L-alanine [vacuole]. Vacuolar aminopeptidase 1 (EC 3.4.11.22) (Aminopeptidase yscI) (Leucine aminopeptidase IV) (LAPIV) (Lysosomal aminopeptidase III) (Polypeptidase) (Vacuolar aminopeptidase I), encoded by APE1 [YKL103C].
- L-leucine [vacuole] + 3.00661e-05 YCL038C [cytoplasm] → L-leucine [cytoplasm]. L-leucine transport, vacuoluar, encoded by ATG22 [YCL038C].
- L-leucine [cytoplasm] + 1.16494e-05 YCL038C [cytoplasm] → L-leucine [vacuole]. L-leucine transport, vacuoluar, encoded by ATG22 [YCL038C].
- H+ [vacuole] + L-leucine [vacuole] + 0.00088788 YKL146W [cytoplasm] → H+ [cytoplasm] + L-leucine [cytoplasm]. L-leucine transport, vacuoluar, encoded by AVT3 [YKL146W].
- L-leucine [cytoplasm] + H+ [vacuole] + 0.000300943 YJR001W [cytoplasm] → H+ [cytoplasm] + L-leucine [vacuole]. L-leucine transport, vacuoluar, encoded by AVT1 [YJR001W].
- H+ [vacuole] + L-leucine [vacuole] + 0.000287052 YNL101W [cytoplasm] → H+ [cytoplasm] + L-leucine [cytoplasm]. L-leucine transport, vacuoluar, encoded by AVT4 [YNL101W].
- H+ [cytoplasm] + L-leucine [cytoplasm] + 4.70471e-06 YBR068C [cytoplasm] → H+ [extracellular] + L-leucine [extracellular]. L-leucine transport, encoded by BAP2 [YBR068C].
- H+ [extracellular] + L-leucine [extracellular] + 1.80321e-05 YBR068C [cytoplasm] → H+ [cytoplasm] + L-leucine [cytoplasm]. L-leucine transport, encoded by BAP2 [YBR068C].
- H+ [cytoplasm] + L-leucine [cytoplasm] + 0.000423243 YBR069C [cytoplasm] → H+ [extracellular] + L-leucine [extracellular]. L-leucine transport, encoded by TAT1 [YBR069C].
- H+ [extracellular] + L-leucine [extracellular] + 0.000145528 YBR069C [cytoplasm] → H+ [cytoplasm] + L-leucine [cytoplasm]. L-leucine transport, encoded by TAT1 [YBR069C].
- H+ [cytoplasm] + L-leucine [cytoplasm] + 1.92088e-05 YCL025C [cytoplasm] → H+ [extracellular] + L-leucine [extracellular]. L-leucine transport, encoded by AGP1 [YCL025C].
- H+ [extracellular] + L-leucine [extracellular] + 0.000165155 YCL025C [cytoplasm] → H+ [cytoplasm] + L-leucine [cytoplasm]. L-leucine transport, encoded by AGP1 [YCL025C].
- H+ [cytoplasm] + L-leucine [cytoplasm] + 9.73305e-05 YDR046C [cytoplasm] → H+ [extracellular] + L-leucine [extracellular]. L-leucine transport, encoded by BAP3 [YDR046C].
- H+ [extracellular] + L-leucine [extracellular] + 0.000461184 YDR046C [cytoplasm] → H+ [cytoplasm] + L-leucine [cytoplasm]. L-leucine transport, encoded by BAP3 [YDR046C].
- H+ [cytoplasm] + L-leucine [cytoplasm] + 2.04915e-05 YDR508C [cytoplasm] → H+ [extracellular] + L-leucine [extracellular]. L-leucine transport, encoded by GNP1 [YDR508C].
- H+ [extracellular] + L-leucine [extracellular] + 3.1496e-06 YDR508C [cytoplasm] → H+ [cytoplasm] + L-leucine [cytoplasm]. L-leucine transport, encoded by GNP1 [YDR508C].
- H+ [cytoplasm] + L-leucine [cytoplasm] + 9.12233e-06 YKR039W [cytoplasm] → H+ [extracellular] + L-leucine [extracellular]. L-leucine transport, encoded by GAP1 [YKR039W].
- H+ [extracellular] + L-leucine [extracellular] + 9.16563e-06 YKR039W [cytoplasm] → H+ [cytoplasm] + L-leucine [cytoplasm]. L-leucine transport, encoded by GAP1 [YKR039W].
- H+ [cytoplasm] + Ala-Leu [cytoplasm] ⇌ H+ [vacuole] + Ala-Leu [vacuole]. Ala-Leu transport via proton symport (cytosol to vacuole), no gene assigned.
- H+ [cytoplasm] + L-glycine [cytoplasm] ⇌ H+ [vacuole] + L-glycine [vacuole]. Glycine transport (vacuole), no gene assigned.
- H+ [cytoplasm] + Ala-Gly [cytoplasm] ⇌ H+ [vacuole] + Ala-Gly [vacuole]. L-alanylglycine transport via proton antiport, no gene assigned.
- H+ [cytoplasm] + Met-Ala [cytoplasm] ⇌ H+ [vacuole] + Met-Ala [vacuole]. Met-Ala transport via proton symport (cytosol to vacuole), no gene assigned.
- L-alanine [mitochondrion] + (sulfur carrier)-SH [mitochondrion] + 0.000587459 YCL017C [cytoplasm] → (sulfur carrier)-H [mitochondrion] + L-cysteine [mitochondrion]. L-cysteine:sulfur-acceptor sulfurtransferase, encoded by NFS1 [YCL017C].
- O-acetyl-L-serine [cytoplasm] ⇌ O-acetyl-L-serine [mitochondrion]. O-acetyl-L-serine transport, no gene assigned.
- hydrogen sulfide [cytoplasm] ⇌ hydrogen sulfide [mitochondrion]. hydrogen sulfide transport, no gene assigned.
- H2O [mitochondrion] + NADP(+) [mitochondrion] + acetaldehyde [mitochondrion] + 0.000189396 YOR374W [cytoplasm] → 2 H+ [mitochondrion] + NADPH [mitochondrion] + acetate [mitochondrion]. aldehyde dehydrogenase (acetylaldehyde, NADP), encoded by ALD4 [YOR374W].
- H2O [mitochondrion] + NADP(+) [mitochondrion] + indol-3-ylacetaldehyde [mitochondrion] + 0.000145028 YER073W [cytoplasm] → 2 H+ [mitochondrion] + NADPH [mitochondrion] + indole-3-acetate [mitochondrion]. aldehyde dehydrogenase (indole-3-acetaldehyde, NADP), encoded by ALD5 [YER073W].
- indole-3-acetate [cytoplasm] ⇌ indole-3-acetate [mitochondrion]. indole-3-acetate transport, no gene assigned.
- H2O [mitochondrion] + NADP(+) [mitochondrion] + indol-3-ylacetaldehyde [mitochondrion] + 0.00135616 YOR374W [cytoplasm] → 2 H+ [mitochondrion] + NADPH [mitochondrion] + indole-3-acetate [mitochondrion]. aldehyde dehydrogenase (indole-3-acetaldehyde, NADP), encoded by ALD4 [YOR374W].
- NADP(+) [mitochondrion] + (S)-malate [mitochondrion] + 1.45967e-05 YKL029C [cytoplasm] → pyruvate [mitochondrion] + CO2 [mitochondrion] + NADPH [mitochondrion]. malic enzyme (NADP), encoded by MAE1 [YKL029C].
- pyruvate [mitochondrion] + H+ [mitochondrion] + 2-oxobutanoate [mitochondrion] + 7.29998e-05 YMR108W [cytoplasm] → (S)-2-acetyl-2-hydroxybutanoate [mitochondrion] + CO2 [mitochondrion]. 2-aceto-2-hydroxybutanoate synthase, encoded by ILV2 [YMR108W].
- 2 pyruvate [mitochondrion] + H+ [mitochondrion] + 6.15094e-06 YCL009C [cytoplasm] + 1.23019e-05 YMR108W [cytoplasm] → CO2 [mitochondrion] + 2-acetyllactic acid [mitochondrion]. acetolactate synthase, encoded by ILV6 [YCL009C] and ILV2 [YMR108W].
- H+ [mitochondrion] + 2-acetyllactic acid [mitochondrion] + NADPH [mitochondrion] + 8.48878e-05 YLR355C [cytoplasm] → (R)-2,3-dihydroxy-3-methylbutanoate [mitochondrion] + NADP(+) [mitochondrion]. acetohydroxy acid isomeroreductase, encoded by ILV5 [YLR355C].
- (R)-2,3-dihydroxy-3-methylbutanoate [mitochondrion] + 4.67224e-05 YJR016C [cytoplasm] → H2O [mitochondrion] + 3-methyl-2-oxobutanoate [mitochondrion]. dihydroxy-acid dehydratase (2,3-dihydroxy-3-methylbutanoate), encoded by ILV3 [YJR016C].
- H2O [mitochondrion] + 3-methyl-2-oxobutanoate [mitochondrion] + 5,10-methylenetetrahydrofolate [mitochondrion] + 0.000869151 YBR176W [cytoplasm] → 2-dehydropantoate [mitochondrion] + THF [mitochondrion]. 3-methyl-2-oxobutanoate hydroxymethyltransferase, encoded by ECM31 [YBR176W].
- 2-dehydropantoate [cytoplasm] ⇌ 2-dehydropantoate [mitochondrion]. 2-dehydropantoate transport, no gene assigned.
- ATP [mitochondrion] + THF [mitochondrion] + formate [mitochondrion] + 5.70381e-06 YBR084W [cytoplasm] → phosphate [mitochondrion] + ADP [mitochondrion] + 10-formyl-THF [mitochondrion]. formate-tetrahydrofolate ligase, encoded by MIS1 [YBR084W].
- phosphate [mitochondrion] + ADP [mitochondrion] + 10-formyl-THF [mitochondrion] + 2.28852e-06 YBR084W [cytoplasm] → ATP [mitochondrion] + THF [mitochondrion] + formate [mitochondrion]. formate-tetrahydrofolate ligase, encoded by MIS1 [YBR084W].
- formate [mitochondrion] → formate [cytoplasm]. formate transport, no gene assigned.
- formate [cytoplasm] + 5.35271e-05 YNL065W [cytoplasm] → formate [extracellular]. formate transport, encoded by AQR1 [YNL065W].
- formate [extracellular] + 6.90601e-05 YNL065W [cytoplasm] → formate [cytoplasm]. formate transport, encoded by AQR1 [YNL065W].
- THF [mitochondrion] + L-serine [mitochondrion] + 3.2733e-06 YBR263W [cytoplasm] → H2O [mitochondrion] + 5,10-methylenetetrahydrofolate [mitochondrion] + L-glycine [mitochondrion]. glycine hydroxymethyltransferase, encoded by SHM1 [YBR263W].
- H2O [mitochondrion] + 5,10-methylenetetrahydrofolate [mitochondrion] + L-glycine [mitochondrion] + 0.000163386 YBR263W [cytoplasm] → THF [mitochondrion] + L-serine [mitochondrion]. glycine hydroxymethyltransferase, encoded by SHM1 [YBR263W].
- L-serine [mitochondrion] + 2.23483e-05 YDR508C [cytoplasm] → L-serine [cytoplasm]. serine transport, encoded by GNP1 [YDR508C]. Closed in the default model.
- H+ [cytoplasm] + L-serine [cytoplasm] + 2.72254e-05 YCL025C [cytoplasm] → H+ [extracellular] + L-serine [extracellular]. L-serine transport, encoded by AGP1 [YCL025C].
- H+ [extracellular] + L-serine [extracellular] + 3.65197e-05 YCL025C [cytoplasm] → H+ [cytoplasm] + L-serine [cytoplasm]. L-serine transport, encoded by AGP1 [YCL025C].
- H+ [cytoplasm] + L-serine [cytoplasm] + 9.8918e-06 YDR508C [cytoplasm] → H+ [extracellular] + L-serine [extracellular]. L-serine transport, encoded by GNP1 [YDR508C].
- H+ [extracellular] + L-serine [extracellular] + 2.51839e-05 YDR508C [cytoplasm] → H+ [cytoplasm] + L-serine [cytoplasm]. L-serine transport, encoded by GNP1 [YDR508C].
- H+ [cytoplasm] + L-serine [cytoplasm] + 0.000103049 YFL055W [cytoplasm] → H+ [extracellular] + L-serine [extracellular]. L-serine transport, encoded by AGP3 [YFL055W].
- H+ [extracellular] + L-serine [extracellular] + 7.75046e-05 YFL055W [cytoplasm] → H+ [cytoplasm] + L-serine [cytoplasm]. L-serine transport, encoded by AGP3 [YFL055W].
- H+ [cytoplasm] + L-serine [cytoplasm] + 9.26168e-05 YKR039W [cytoplasm] → H+ [extracellular] + L-serine [extracellular]. L-serine transport, encoded by GAP1 [YKR039W].
- H+ [extracellular] + L-serine [extracellular] + 3.30871e-05 YKR039W [cytoplasm] → H+ [cytoplasm] + L-serine [cytoplasm]. L-serine transport, encoded by GAP1 [YKR039W].
- H+ [cytoplasm] + L-serine [cytoplasm] + 3.52676e-05 YPL265W [cytoplasm] → H+ [extracellular] + L-serine [extracellular]. L-serine transport, encoded by DIP5 [YPL265W].
- H+ [extracellular] + L-serine [extracellular] + 0.000212222 YPL265W [cytoplasm] → H+ [cytoplasm] + L-serine [cytoplasm]. L-serine transport, encoded by DIP5 [YPL265W].
- H+ [cytoplasm] + L-serine [cytoplasm] + 7.91819e-05 YDR105C [cytoplasm] → H+ [extracellular] + L-serine [extracellular]. L-serine transport, encoded by TMS1 [YDR105C].
- H+ [extracellular] + L-serine [extracellular] + 0.00131102 YDR105C [cytoplasm] → H+ [cytoplasm] + L-serine [cytoplasm]. L-serine transport, encoded by TMS1 [YDR105C].
- L-serine [cytoplasm] + 8.00701e-05 YKR039W [cytoplasm] → L-serine [endoplasmic reticulum]. L-serine transport, encoded by GAP1 [YKR039W].
- H+ [endoplasmic reticulum] + palmitoyl-CoA [endoplasmic reticulum] + L-serine [endoplasmic reticulum] + 0.000318302 YDR062W [cytoplasm] + 0.000318302 YMR296C [cytoplasm] → 3-ketosphinganine [endoplasmic reticulum] + CoA [endoplasmic reticulum] + CO2 [endoplasmic reticulum]. serine palmitotransferase, encoded by LCB2 [YDR062W] and LCB1 [YMR296C].
- 3-ketosphinganine [endoplasmic reticulum] + H+ [endoplasmic reticulum] + NADPH [endoplasmic reticulum] + 9.63615e-06 YBR265W [cytoplasm] → NADP(+) [endoplasmic reticulum] + sphinganine [endoplasmic reticulum]. 3-dehydrosphinganine reductase, encoded by TSC10 [YBR265W].
- NADP(+) [cytoplasm] ⇌ NADP(+) [endoplasmic reticulum]. NADP(+) transport, no gene assigned.
- sphinganine [endoplasmic reticulum] + tetracosanoyl-CoA [endoplasmic reticulum] + 3.23626e-05 YHL003C [cytoplasm] + 3.23626e-05 YMR298W [cytoplasm] → H+ [endoplasmic reticulum] + CoA [endoplasmic reticulum] + ceramide-1 (C24) [endoplasmic reticulum]. ceramide-1 synthase (24C), encoded by LAG1 [YHL003C] and LIP1 [YMR298W].
- H+ [endoplasmic reticulum] + NADPH [endoplasmic reticulum] + ceramide-1 (C24) [endoplasmic reticulum] + oxygen [endoplasmic reticulum] + 1.07678e-05 YDR297W [cytoplasm] → NADP(+) [endoplasmic reticulum] + ceramide-2 (C24) [endoplasmic reticulum] + H2O [endoplasmic reticulum]. ceramide-1 hydroxylase (24C), encoded by SUR2 [YDR297W].
- H+ [endoplasmic reticulum] + NADPH [endoplasmic reticulum] + ceramide-2 (C24) [endoplasmic reticulum] + oxygen [endoplasmic reticulum] + 0.000149131 YMR272C [cytoplasm] → NADP(+) [endoplasmic reticulum] + H2O [endoplasmic reticulum] + ceramide-3 (C24) [endoplasmic reticulum]. ceramide-3 synthase (24C), encoded by SCS7 [YMR272C].

Subsystem: Transport